tarmodssss (hongzhonglu/AlphaGEM): Pentose phosphate pathway
Organism: Saccharomyces cerevisiae S288C
15 reactions and 10 genes.

reaction | equation | compartment | EC | gene rule | PMID
deoxyribokinase | 2-deoxy-D-ribose + ATP → 2-deoxy-D-ribose 5-phosphate + ADP + H+ | cytosol | 2.7.1.15 | O60116 | -
phosphoglucomutase | D-glucose 6-phosphate ⇌ D-glucose 1-phosphate | cytosol | 5.4.2.2 | O74374 | 18042468, 8119301
phosphopentomutase | alpha-D-ribose 1-phosphate(2-) ⇌ ribose-5-phosphate | cytosol | 5.4.2.2, 5.4.2.7 | O74374 or O74478 | -
phosphoribosylpyrophosphate synthetase | ATP + ribose-5-phosphate → AMP + H+ + PRPP | cytosol | 2.7.6.1 | unknown gene | 10212224
ribose-5-phosphate isomerase | D-ribulose 5-phosphate ⇌ ribose-5-phosphate | cytosol | 5.3.1.6 | Q9UTL3 | 9763699
transketolase 1 | D-xylulose 5-phosphate + ribose-5-phosphate ⇌ glyceraldehyde 3-phosphate + sedoheptulose 7-phosphate | cytosol | 2.2.1.1 | Q9URM2 | 8268320
transaldolase | glyceraldehyde 3-phosphate + sedoheptulose 7-phosphate ⇌ D-erythrose 4-phosphate + D-fructose 6-phosphate | cytosol | 2.2.1.2 | O42700 | 8300619
transketolase 2 | D-erythrose 4-phosphate + D-xylulose 5-phosphate ⇌ D-fructose 6-phosphate + glyceraldehyde 3-phosphate | cytosol | 2.2.1.1 | Q9URM2 | -
ribokinase | ATP + D-ribose → ADP + H+ + ribose-5-phosphate | cytosol | 2.7.1.15 | O60116 | 1964349
D-Gluconate:NADP+ 5-oxidoreductase | H+ + NADPH + 5-dehydro-D-gluconate → NADP(+) + D-gluconate | cytosol | 1.1.1.-, 1.1.1.69 | - | -
glucose 6-phosphate dehydrogenase | D-glucose 6-phosphate + NADP(+) → 6-O-phosphono-D-glucono-1,5-lactone + H+ + NADPH | cytosol | 1.1.1.49 | O00091 | 2269430
phosphogluconate dehydrogenase | 6-phospho-D-gluconate + NADP(+) → carbon dioxide + D-ribulose 5-phosphate + NADPH | cytosol | 1.1.1.44 | P78812 | 24626
ribulose 5-phosphate 3-epimerase | D-ribulose 5-phosphate ⇌ D-xylulose 5-phosphate | cytosol | 5.1.3.1 | O14105 | 9032985
ATP:D-Gluconate 6-phosphotransferase | ATP + D-gluconate ⇌ 6-phospho-D-gluconate + ADP + H+ | cytosol | 2.7.1.12 | Q10242 | -
6-phosphogluconate phosphatase | 6-phospho-D-gluconate + H2O → phosphate + D-gluconate | cytosol | 3.1.3.-, 3.1.3.2, 3.1.3.29 | - | -